A KEGG organism pathway
Organism: Klebsiella pneumoniae Kp52.145 (Prokaryotes > Bacteria > Enterobacteria > Klebsiella)
Derived from the reference map by orthology, which does not show that the pathway is active here.

## Reactions
- Geraniol => Geranial. Geraniol + NADP+ <=> Geranial + NADPH + H+ (R03581, EC 1.1.1.183). Catalysed by alcohol/geraniol dehydrogenase (NADP+): yjgB (BN49_4754).
- 7-Methyl-3-oxo-6-octenoyl-CoA => 5-Methylhex-4-enoyl-CoA. 7-Methyl-3-oxo-6-octenoyl-CoA + CoA <=> 5-Methylhex-4-enoyl-CoA + Acetyl-CoA (R08091, EC 2.3.1.16). Catalysed by acetyl-CoA acyltransferase: fadI (BN49_3941), fadA (BN49_4500), paaJ2 (BN49_2649).
- (2E)-5-Methylhexa-2,4-dienoyl-CoA => 3-Hydroxy-5-methylhex-4-enoyl-CoA. (2E)-5-Methylhexa-2,4-dienoyl-CoA + H2O <=> 3-Hydroxy-5-methylhex-4-enoyl-CoA (R08093, EC 4.2.1.17). Catalysed by enoyl-CoA hydratase: paaF (BN49_2536); 3-hydroxyacyl-CoA dehydrogenase / enoyl-CoA hydratase / 3-hydroxybutyryl-CoA epimerase: fadJ (BN49_3940); 3-hydroxyacyl-CoA dehydrogenase / enoyl-CoA hydratase / 3-hydroxybutyryl-CoA epimerase / enoyl-CoA isomerase: fadB (BN49_4499).
- 3-Hydroxy-5-methylhex-4-enoyl-CoA => 5-Methyl-3-oxo-4-hexenoyl-CoA. 3-Hydroxy-5-methylhex-4-enoyl-CoA + NAD+ <=> 5-Methyl-3-oxo-4-hexenoyl-CoA + NADH + H+ (R08094, EC 1.1.1.35). Catalysed by 3-hydroxyacyl-CoA dehydrogenase / enoyl-CoA hydratase / 3-hydroxybutyryl-CoA epimerase: fadJ; 3-hydroxyacyl-CoA dehydrogenase / enoyl-CoA hydratase / 3-hydroxybutyryl-CoA epimerase / enoyl-CoA isomerase: fadB.
- 5-Methyl-3-oxo-4-hexenoyl-CoA => 3-Methylcrotonyl-CoA. 5-Methyl-3-oxo-4-hexenoyl-CoA + CoA <=> 3-Methylcrotonyl-CoA + Acetyl-CoA (R08095, EC 2.3.1.16). Catalysed by acetyl-CoA acyltransferase: fadI, fadA, paaJ2.
- Nerol => cis-Citral. Nerol + NADP+ <=> cis-Citral + NADPH + H+ (R08083, EC 1.1.1.183). Catalysed by alcohol/geraniol dehydrogenase (NADP+): yjgB.

This pathway is Geraniol degradation - Klebsiella pneumoniae Kp52.145.
KEGG pathway kpnk00281
Class: Metabolism > Metabolism of terpenoids and polyketides
